A KEGG organism pathway
Organism: Tuber melanosporum (Eukaryotes > Fungi > Ascomycetes > Pezizomycetes)
Derived from the reference map by orthology, which does not show that the pathway is active here.

Reaction sequence 1 (genes listed for only part of it)
1. Palmitoyl-CoA => trans-Hexadec-2-enoyl-CoA. Palmitoyl-CoA + FAD <=> trans-Hexadec-2-enoyl-CoA + FADH2 (R01279, EC 1.3.3.6, 1.3.8.7). Catalysed by acyl-CoA oxidase: GSTUM_00008291001; acyl-CoA dehydrogenase: GSTUM_00001952001, GSTUM_00008282001.
2. trans-Hexadec-2-enoyl-CoA <=> (S)-3-Hydroxyhexadecanoyl-CoA. (S)-3-Hydroxyhexadecanoyl-CoA <=> trans-Hexadec-2-enoyl-CoA + H2O (R04738, EC 4.2.1.17). Catalysed by enoyl-CoA hydratase: GSTUM_00004475001.
3. (S)-3-Hydroxyhexadecanoyl-CoA <=> 3-Oxopalmitoyl-CoA. Reaction R04737. No gene is listed for this step.
4. 3-Oxopalmitoyl-CoA <=> Tetradecanoyl-CoA + Acetyl-CoA. Tetradecanoyl-CoA + Acetyl-CoA <=> CoA + 3-Oxopalmitoyl-CoA (R03991, EC 2.3.1.16). Catalysed by acetyl-CoA acyltransferase 1: GSTUM_00006110001, GSTUM_00011577001.
5. Tetradecanoyl-CoA => trans-Tetradec-2-enoyl-CoA. Tetradecanoyl-CoA + FAD <=> trans-Tetradec-2-enoyl-CoA + FADH2 (R03990, EC 1.3.3.6, 1.3.8.7). Catalysed by acyl-CoA oxidase: GSTUM_00008291001; acyl-CoA dehydrogenase: GSTUM_00001952001, GSTUM_00008282001.
6. trans-Tetradec-2-enoyl-CoA <=> (S)-3-Hydroxytetradecanoyl-CoA. (S)-3-Hydroxytetradecanoyl-CoA <=> trans-Tetradec-2-enoyl-CoA + H2O (R04740, EC 4.2.1.17). Catalysed by enoyl-CoA hydratase: GSTUM_00004475001.
7. (S)-3-Hydroxytetradecanoyl-CoA <=> 3-Oxotetradecanoyl-CoA. Reaction R04739. No gene is listed for this step.
8. 3-Oxotetradecanoyl-CoA <=> Lauroyl-CoA + Acetyl-CoA. Lauroyl-CoA + Acetyl-CoA <=> CoA + 3-Oxotetradecanoyl-CoA (R03858, EC 2.3.1.16). Catalysed by acetyl-CoA acyltransferase 1: GSTUM_00006110001, GSTUM_00011577001.
9. Lauroyl-CoA => 2-trans-Dodecenoyl-CoA. Lauroyl-CoA + FAD <=> 2-trans-Dodecenoyl-CoA + FADH2 (R03857, EC 1.3.3.6, 1.3.8.7). Catalysed by acyl-CoA oxidase: GSTUM_00008291001; acyl-CoA dehydrogenase: GSTUM_00001952001, GSTUM_00008282001.
10. 2-trans-Dodecenoyl-CoA <=> (S)-3-Hydroxydodecanoyl-CoA. (S)-3-Hydroxydodecanoyl-CoA <=> 2-trans-Dodecenoyl-CoA + H2O (R04170, EC 4.2.1.17). Catalysed by enoyl-CoA hydratase: GSTUM_00004475001.
11. (S)-3-Hydroxydodecanoyl-CoA <=> 3-Oxododecanoyl-CoA. Reaction R04741. No gene is listed for this step.
12. 3-Oxododecanoyl-CoA <=> Decanoyl-CoA + Acetyl-CoA. Decanoyl-CoA + Acetyl-CoA <=> CoA + 3-Oxododecanoyl-CoA (R04742, EC 2.3.1.16). Catalysed by acetyl-CoA acyltransferase 1: GSTUM_00006110001, GSTUM_00011577001.
13. Decanoyl-CoA => trans-Dec-2-enoyl-CoA. Decanoyl-CoA + FAD <=> trans-Dec-2-enoyl-CoA + FADH2 (R04754, EC 1.3.3.6, 1.3.8.7). Catalysed by acyl-CoA oxidase: GSTUM_00008291001; acyl-CoA dehydrogenase: GSTUM_00001952001, GSTUM_00008282001.
14. trans-Dec-2-enoyl-CoA <=> (S)-Hydroxydecanoyl-CoA. (S)-Hydroxydecanoyl-CoA <=> trans-Dec-2-enoyl-CoA + H2O (R04744, EC 4.2.1.17). Catalysed by enoyl-CoA hydratase: GSTUM_00004475001.
15. (S)-Hydroxydecanoyl-CoA <=> 3-Oxodecanoyl-CoA. Reaction R04743. No gene is listed for this step.
16. 3-Oxodecanoyl-CoA <=> Octanoyl-CoA + Acetyl-CoA. Octanoyl-CoA + Acetyl-CoA <=> CoA + 3-Oxodecanoyl-CoA (R03778, EC 2.3.1.16). Catalysed by acetyl-CoA acyltransferase 1: GSTUM_00006110001, GSTUM_00011577001.
17. Octanoyl-CoA => trans-Oct-2-enoyl-CoA. Octanoyl-CoA + FAD <=> trans-Oct-2-enoyl-CoA + FADH2 (R03777, EC 1.3.3.6, 1.3.8.7). Catalysed by acyl-CoA oxidase: GSTUM_00008291001; acyl-CoA dehydrogenase: GSTUM_00001952001, GSTUM_00008282001.
18. trans-Oct-2-enoyl-CoA <=> (S)-3-Hydroxyoctanoyl-CoA. (S)-3-Hydroxyoctanoyl-CoA <=> trans-Oct-2-enoyl-CoA + H2O (R04746, EC 4.2.1.17). Catalysed by enoyl-CoA hydratase: GSTUM_00004475001.
19. (S)-3-Hydroxyoctanoyl-CoA <=> 3-Oxooctanoyl-CoA. Reaction R04745. No gene is listed for this step.
20. 3-Oxooctanoyl-CoA <=> Hexanoyl-CoA + Acetyl-CoA. Hexanoyl-CoA + Acetyl-CoA <=> CoA + 3-Oxooctanoyl-CoA (R04747, EC 2.3.1.16). Catalysed by acetyl-CoA acyltransferase 1: GSTUM_00006110001, GSTUM_00011577001.
21. Hexanoyl-CoA => trans-Hex-2-enoyl-CoA. Hexanoyl-CoA + FAD <=> trans-Hex-2-enoyl-CoA + FADH2 (R04751, EC 1.3.3.6, 1.3.8.5, 1.3.8.7). Catalysed by acyl-CoA oxidase: GSTUM_00008291001; acyl-CoA dehydrogenase: GSTUM_00001952001, GSTUM_00008282001; short-chain 2-methylacyl-CoA dehydrogenase: GSTUM_00006562001.
22. trans-Hex-2-enoyl-CoA <=> (S)-Hydroxyhexanoyl-CoA. (S)-Hydroxyhexanoyl-CoA <=> trans-Hex-2-enoyl-CoA + H2O (R04749, EC 4.2.1.17). Catalysed by enoyl-CoA hydratase: GSTUM_00004475001.
23. (S)-Hydroxyhexanoyl-CoA <=> 3-Oxohexanoyl-CoA. Reaction R04748. No gene is listed for this step.
24. 3-Oxohexanoyl-CoA <=> Butanoyl-CoA + Acetyl-CoA. Acetyl-CoA + Butanoyl-CoA <=> CoA + 3-Oxohexanoyl-CoA (R01177, EC 2.3.1.16, 2.3.1.9). Catalysed by acetyl-CoA C-acetyltransferase: GSTUM_00003447001, GSTUM_00006667001; acetyl-CoA acyltransferase 1: GSTUM_00006110001, GSTUM_00011577001.
25. Butanoyl-CoA <=> Crotonoyl-CoA. Butanoyl-CoA + FAD <=> FADH2 + Crotonoyl-CoA (R01175, EC 1.3.3.6, 1.3.8.7). Catalysed by acyl-CoA oxidase: GSTUM_00008291001; acyl-CoA dehydrogenase: GSTUM_00001952001, GSTUM_00008282001; short-chain 2-methylacyl-CoA dehydrogenase: GSTUM_00006562001.
26. Crotonoyl-CoA <=> (S)-3-Hydroxybutanoyl-CoA. (S)-3-Hydroxybutanoyl-CoA <=> Crotonoyl-CoA + H2O (R03026, EC 4.2.1.17). Catalysed by enoyl-CoA hydratase: GSTUM_00004475001.
27. (S)-3-Hydroxybutanoyl-CoA <=> Acetoacetyl-CoA. Reaction R01975. No gene is listed for this step.
28. Acetoacetyl-CoA <=> Acetyl-CoA. 2 Acetyl-CoA <=> CoA + Acetoacetyl-CoA (R00238, EC 2.3.1.16, 2.3.1.9). Catalysed by acetyl-CoA C-acetyltransferase: GSTUM_00003447001, GSTUM_00006667001; acetyl-CoA acyltransferase 1: GSTUM_00006110001, GSTUM_00011577001.

Reaction sequence 2 (genes listed for only part of it)
1. (6Z,9Z,12Z,15Z,18Z,21Z)-Tetracosahexaenoyl-CoA => (2E,6Z,9Z,12Z,15Z,18Z,21Z)-Tetracosaheptaenoyl-CoA. (6Z,9Z,12Z,15Z,18Z,21Z)-Tetracosahexaenoyl-CoA + Oxygen <=> (2E,6Z,9Z,12Z,15Z,18Z,21Z)-Tetracosaheptaenoyl-CoA + Hydrogen peroxide (R07934, EC 1.3.3.6). Catalysed by acyl-CoA oxidase: GSTUM_00008291001.
2. (2E,6Z,9Z,12Z,15Z,18Z,21Z)-Tetracosaheptaenoyl-CoA => (3R,6Z,9Z,12Z,15Z,18Z,21Z)-3-Hydroxytetracosahexaenoyl-CoA. Reaction R07935. No gene is listed for this step.
3. (3R,6Z,9Z,12Z,15Z,18Z,21Z)-3-Hydroxytetracosahexaenoyl-CoA => (6Z,9Z,12Z,15Z,18Z,21Z)-3-Oxotetracosahexaenoyl-CoA. Reaction R07936. No gene is listed for this step.
4. (6Z,9Z,12Z,15Z,18Z,21Z)-3-Oxotetracosahexaenoyl-CoA => (4Z,7Z,10Z,13Z,16Z,19Z)-Docosahexaenoyl-CoA. (4Z,7Z,10Z,13Z,16Z,19Z)-Docosahexaenoyl-CoA + Acetyl-CoA <=> CoA + (6Z,9Z,12Z,15Z,18Z,21Z)-3-Oxotetracosahexaenoyl-CoA (R07937, EC 2.3.1.16, 2.3.1.176). Catalysed by acetyl-CoA acyltransferase 1: GSTUM_00006110001, GSTUM_00011577001; sterol carrier protein 2: GSTUM_00003170001.
5. New starting compound: (6Z,9Z,12Z,15Z,18Z)-Tetracosapentaenoyl-CoA => (2E,6Z,9Z,12Z,15Z,18Z)-Tetracosahexaenoyl-CoA. (6Z,9Z,12Z,15Z,18Z)-Tetracosapentaenoyl-CoA + Oxygen <=> (2E,6Z,9Z,12Z,15Z,18Z)-Tetracosahexaenoyl-CoA + Hydrogen peroxide (R07950, EC 1.3.3.6). Catalysed by acyl-CoA oxidase: GSTUM_00008291001.
6. (2E,6Z,9Z,12Z,15Z,18Z)-Tetracosahexaenoyl-CoA => (3R,6Z,9Z,12Z,15Z,18Z)-3-Hydroxytetracosapentaenoyl-CoA. Reaction R07951. No gene is listed for this step.
7. (3R,6Z,9Z,12Z,15Z,18Z)-3-Hydroxytetracosapentaenoyl-CoA => (6Z,9Z,12Z,15Z,18Z)-3-Oxotetracosapentaenoyl-CoA. Reaction R07952. No gene is listed for this step.
8. (6Z,9Z,12Z,15Z,18Z)-3-Oxotetracosapentaenoyl-CoA => (4Z,7Z,10Z,13Z,16Z)-Docosapentaenoyl-CoA. (4Z,7Z,10Z,13Z,16Z)-Docosapentaenoyl-CoA + Acetyl-CoA <=> CoA + (6Z,9Z,12Z,15Z,18Z)-3-Oxotetracosapentaenoyl-CoA (R07953, EC 2.3.1.16, 2.3.1.176). Catalysed by acetyl-CoA acyltransferase 1: GSTUM_00006110001, GSTUM_00011577001; sterol carrier protein 2: GSTUM_00003170001.

Further reactions
- Acetyl-[acyl-carrier protein] + Malonyl-[acyl-carrier protein] => Acetoacetyl-[acp]. Acetyl-[acyl-carrier protein] + Malonyl-[acyl-carrier protein] <=> Acetoacetyl-[acp] + CO2 + Acyl-carrier protein (R04355, EC 2.3.1.179, 2.3.1.86). Catalysed by fatty acid synthase subunit alpha, fungi type: GSTUM_00002095001; 3-oxoacyl-[acyl-carrier-protein] synthase II: GSTUM_00001129001.
- Acetoacetyl-[acp] => (3R)-3-Hydroxybutanoyl-[acyl-carrier protein]. (3R)-3-Hydroxybutanoyl-[acyl-carrier protein] + NADP+ <=> Acetoacetyl-[acp] + NADPH + H+ (R04533, EC 2.3.1.86). Catalysed by fatty acid synthase subunit alpha, fungi type: GSTUM_00002095001.
- But-2-enoyl-[acyl-carrier protein] => Butyryl-[acp]. Butyryl-[acp] + NADP+ <=> But-2-enoyl-[acyl-carrier protein] + NADPH + H+ (R04430, EC 1.3.1.-). Catalysed by mitochondrial enoyl-[acyl-carrier protein] reductase / trans-2-enoyl-CoA reductase: GSTUM_00004457001.
- Butyryl-[acp] + Malonyl-[acyl-carrier protein] => 3-Oxohexanoyl-[acp]. Butyryl-[acp] + Malonyl-[acyl-carrier protein] <=> 3-Oxohexanoyl-[acp] + CO2 + Acyl-carrier protein (R04952, EC 2.3.1.179, 2.3.1.86). Catalysed by fatty acid synthase subunit alpha, fungi type: GSTUM_00002095001; 3-oxoacyl-[acyl-carrier-protein] synthase II: GSTUM_00001129001.
- 3-Oxohexanoyl-[acp] => (3R)-3-Hydroxyhexanoyl-[acyl-carrier protein]. (3R)-3-Hydroxyhexanoyl-[acyl-carrier protein] + NADP+ <=> 3-Oxohexanoyl-[acp] + NADPH + H+ (R04953, EC 2.3.1.86). Catalysed by fatty acid synthase subunit alpha, fungi type: GSTUM_00002095001.
- trans-Hex-2-enoyl-[acp] => Hexanoyl-[acp]. Hexanoyl-[acp] + NADP+ <=> trans-Hex-2-enoyl-[acp] + NADPH + H+ (R04956, EC 1.3.1.-). Catalysed by mitochondrial enoyl-[acyl-carrier protein] reductase / trans-2-enoyl-CoA reductase: GSTUM_00004457001.
- Hexanoyl-[acp] + Malonyl-[acyl-carrier protein] => 3-Oxooctanoyl-[acp]. Hexanoyl-[acp] + Malonyl-[acyl-carrier protein] <=> 3-Oxooctanoyl-[acp] + CO2 + Acyl-carrier protein (R04957, EC 2.3.1.179, 2.3.1.86). Catalysed by fatty acid synthase subunit alpha, fungi type: GSTUM_00002095001; 3-oxoacyl-[acyl-carrier-protein] synthase II: GSTUM_00001129001.
- 3-Oxooctanoyl-[acp] => (3R)-3-Hydroxyoctanoyl-[acyl-carrier protein]. (3R)-3-Hydroxyoctanoyl-[acyl-carrier protein] + NADP+ <=> 3-Oxooctanoyl-[acp] + NADPH + H+ (R04536, EC 2.3.1.86). Catalysed by fatty acid synthase subunit alpha, fungi type: GSTUM_00002095001.
- trans-Oct-2-enoyl-[acp] => Octanoyl-[acp]. Octanoyl-[acp] + NADP+ <=> trans-Oct-2-enoyl-[acp] + NADPH + H+ (R04959, EC 1.3.1.-). Catalysed by mitochondrial enoyl-[acyl-carrier protein] reductase / trans-2-enoyl-CoA reductase: GSTUM_00004457001.
- Octanoyl-[acp] + Malonyl-[acyl-carrier protein] => 3-Oxodecanoyl-[acp]. Octanoyl-[acp] + Malonyl-[acyl-carrier protein] <=> 3-Oxodecanoyl-[acp] + CO2 + Acyl-carrier protein (R04960, EC 2.3.1.179, 2.3.1.86). Catalysed by fatty acid synthase subunit alpha, fungi type: GSTUM_00002095001; 3-oxoacyl-[acyl-carrier-protein] synthase II: GSTUM_00001129001.
- 3-Oxodecanoyl-[acp] => (3R)-3-Hydroxydecanoyl-[acyl-carrier protein]. (3R)-3-Hydroxydecanoyl-[acyl-carrier protein] + NADP+ <=> 3-Oxodecanoyl-[acp] + NADPH (R04534, EC 2.3.1.86). Catalysed by fatty acid synthase subunit alpha, fungi type: GSTUM_00002095001.
- trans-Dec-2-enoyl-[acp] => Decanoyl-[acp]. Decanoyl-[acp] + NADP+ <=> trans-Dec-2-enoyl-[acp] + NADPH + H+ (R04962, EC 1.3.1.-). Catalysed by mitochondrial enoyl-[acyl-carrier protein] reductase / trans-2-enoyl-CoA reductase: GSTUM_00004457001.
- Decanoyl-[acp] + Malonyl-[acyl-carrier protein] => 3-Oxododecanoyl-[acp]. Decanoyl-[acp] + Malonyl-[acyl-carrier protein] <=> 3-Oxododecanoyl-[acp] + CO2 + Acyl-carrier protein (R04963, EC 2.3.1.179, 2.3.1.86). Catalysed by fatty acid synthase subunit alpha, fungi type: GSTUM_00002095001; 3-oxoacyl-[acyl-carrier-protein] synthase II: GSTUM_00001129001.
- 3-Oxododecanoyl-[acp] => (3R)-3-Hydroxydodecanoyl-[acyl-carrier protein]. (3R)-3-Hydroxydodecanoyl-[acyl-carrier protein] + NADP+ <=> 3-Oxododecanoyl-[acp] + NADPH + H+ (R04964, EC 2.3.1.86). Catalysed by fatty acid synthase subunit alpha, fungi type: GSTUM_00002095001.
- trans-Dodec-2-enoyl-[acp] => Dodecanoyl-[acyl-carrier protein]. Dodecanoyl-[acyl-carrier protein] + NADP+ <=> trans-Dodec-2-enoyl-[acp] + NADPH + H+ (R04725, EC 1.3.1.-). Catalysed by mitochondrial enoyl-[acyl-carrier protein] reductase / trans-2-enoyl-CoA reductase: GSTUM_00004457001.
- Dodecanoyl-[acyl-carrier protein] + Malonyl-[acyl-carrier protein] => 3-Oxotetradecanoyl-[acp]. Dodecanoyl-[acyl-carrier protein] + Malonyl-[acyl-carrier protein] <=> 3-Oxotetradecanoyl-[acp] + CO2 + Acyl-carrier protein (R04726, EC 2.3.1.179, 2.3.1.86). Catalysed by fatty acid synthase subunit alpha, fungi type: GSTUM_00002095001; 3-oxoacyl-[acyl-carrier-protein] synthase II: GSTUM_00001129001.
- 3-Oxotetradecanoyl-[acp] => (3R)-3-Hydroxytetradecanoyl-[acyl-carrier protein]. (3R)-3-Hydroxytetradecanoyl-[acyl-carrier protein] + NADP+ <=> 3-Oxotetradecanoyl-[acp] + NADPH + H+ (R04566, EC 2.3.1.86). Catalysed by fatty acid synthase subunit alpha, fungi type: GSTUM_00002095001.
- trans-Tetradec-2-enoyl-[acp] => Tetradecanoyl-[acp]. Tetradecanoyl-[acp] + NADP+ <=> trans-Tetradec-2-enoyl-[acp] + NADPH + H+ (R04967, EC 1.3.1.-). Catalysed by mitochondrial enoyl-[acyl-carrier protein] reductase / trans-2-enoyl-CoA reductase: GSTUM_00004457001.
- Tetradecanoyl-[acp] + Malonyl-[acyl-carrier protein] => 3-Oxohexadecanoyl-[acp]. Tetradecanoyl-[acp] + Malonyl-[acyl-carrier protein] <=> 3-Oxohexadecanoyl-[acp] + CO2 + Acyl-carrier protein (R04968, EC 2.3.1.179, 2.3.1.86). Catalysed by fatty acid synthase subunit alpha, fungi type: GSTUM_00002095001; 3-oxoacyl-[acyl-carrier-protein] synthase II: GSTUM_00001129001.
- 3-Oxohexadecanoyl-[acp] => (3R)-3-Hydroxypalmitoyl-[acyl-carrier protein]. (3R)-3-Hydroxypalmitoyl-[acyl-carrier protein] + NADP+ <=> 3-Oxohexadecanoyl-[acp] + NADPH + H+ (R04543, EC 2.3.1.86). Catalysed by fatty acid synthase subunit alpha, fungi type: GSTUM_00002095001.
- trans-Hexadec-2-enoyl-[acp] => Hexadecanoyl-[acp]. Hexadecanoyl-[acp] + NADP+ <=> trans-Hexadec-2-enoyl-[acp] + NADPH + H+ (R04970, EC 1.3.1.-). Catalysed by mitochondrial enoyl-[acyl-carrier protein] reductase / trans-2-enoyl-CoA reductase: GSTUM_00004457001.
- trans-Hex-2-enoyl-CoA => Hexanoyl-CoA. trans-Hex-2-enoyl-CoA + NADPH + H+ <=> Hexanoyl-CoA + NADP+ (R06985, EC 1.3.1.38). Catalysed by mitochondrial enoyl-[acyl-carrier protein] reductase / trans-2-enoyl-CoA reductase: GSTUM_00004457001.
- trans-Oct-2-enoyl-CoA => Octanoyl-CoA. Octanoyl-CoA + NADP+ <=> trans-Oct-2-enoyl-CoA + NADPH + H+ (R03776, EC 1.3.1.38). Catalysed by mitochondrial enoyl-[acyl-carrier protein] reductase / trans-2-enoyl-CoA reductase: GSTUM_00004457001.
- trans-Dec-2-enoyl-CoA => Decanoyl-CoA. Decanoyl-CoA + NADP+ <=> trans-Dec-2-enoyl-CoA + NADPH + H+ (R04753, EC 1.3.1.38). Catalysed by mitochondrial enoyl-[acyl-carrier protein] reductase / trans-2-enoyl-CoA reductase: GSTUM_00004457001.
- 2-trans-Dodecenoyl-CoA => Lauroyl-CoA. Lauroyl-CoA + NADP+ <=> 2-trans-Dodecenoyl-CoA + NADPH + H+ (R03856, EC 1.3.1.38). Catalysed by mitochondrial enoyl-[acyl-carrier protein] reductase / trans-2-enoyl-CoA reductase: GSTUM_00004457001.
- trans-Tetradec-2-enoyl-CoA => Tetradecanoyl-CoA. Tetradecanoyl-CoA + NADP+ <=> trans-Tetradec-2-enoyl-CoA + NADPH + H+ (R03989, EC 1.3.1.38). Catalysed by mitochondrial enoyl-[acyl-carrier protein] reductase / trans-2-enoyl-CoA reductase: GSTUM_00004457001.
- trans-Hexadec-2-enoyl-CoA => Palmitoyl-CoA. Palmitoyl-CoA + NADP+ <=> trans-Hexadec-2-enoyl-CoA + NADPH + H+ (R01278, EC 1.3.1.38). Catalysed by mitochondrial enoyl-[acyl-carrier protein] reductase / trans-2-enoyl-CoA reductase: GSTUM_00004457001.
- Malonyl-CoA => Malonyl-[acyl-carrier protein]. Malonyl-CoA + Acyl-carrier protein <=> CoA + Malonyl-[acyl-carrier protein] (R01626, EC 2.3.1.39). Catalysed by [acyl-carrier-protein] S-malonyltransferase: GSTUM_00008129001.
- Hexadecanoic acid => Palmitoyl-CoA. ATP + Hexadecanoic acid + CoA <=> AMP + Palmitoyl-CoA + Diphosphate (R01280, EC 6.2.1.3). Catalysed by long-chain-fatty-acid---CoA ligase: GSTUM_00006417001, GSTUM_00009457001, GSTUM_00010671001.
- Hexadecanoyl-[acp] => 3-Oxostearoyl-[acp]. Hexadecanoyl-[acp] + Malonyl-[acyl-carrier protein] <=> 3-Oxostearoyl-[acp] + Acyl-carrier protein + CO2 (R07762, EC 2.3.1.179, 2.3.1.199). Catalysed by 3-oxoacyl-[acyl-carrier-protein] synthase II: GSTUM_00001129001; fatty acid elongase 3: GSTUM_00003835001.
- Palmitoyl-CoA => Hexadecanoic acid. Palmitoyl-CoA + H2O <=> CoA + Hexadecanoic acid (R01274, EC 3.1.2.22). Catalysed by palmitoyl-protein thioesterase: GSTUM_00009440001.
- Palmitoyl-CoA => 3-Oxostearoyl-CoA. Malonyl-CoA + Palmitoyl-CoA <=> 3-Oxostearoyl-CoA + CoA + CO2 (R07758, EC 2.3.1.199). Catalysed by fatty acid elongase 3: GSTUM_00003835001.
- 3-Oxostearoyl-CoA => 3-Hydroxyoctadecanoyl-CoA. 3-Oxostearoyl-CoA + NADPH + H+ <=> 3-Hydroxyoctadecanoyl-CoA + NADP+ (R07759, EC 1.1.1.330). Catalysed by 17beta-estradiol 17-dehydrogenase / very-long-chain 3-oxoacyl-CoA reductase: GSTUM_00006244001, GSTUM_00010871001.
- 3-Hydroxyoctadecanoyl-CoA => (2E)-Octadecenoyl-CoA. 3-Hydroxyoctadecanoyl-CoA <=> (2E)-Octadecenoyl-CoA + H2O (R07760, EC 4.2.1.134). Catalysed by very-long-chain (3R)-3-hydroxyacyl-CoA dehydratase: GSTUM_00009842001.
- (2E)-Octadecenoyl-CoA => Stearoyl-CoA. (2E)-Octadecenoyl-CoA + NADPH + H+ <=> Stearoyl-CoA + NADP+ (R07761, EC 1.3.1.93). Catalysed by very-long-chain enoyl-CoA reductase: GSTUM_00001911001.
- Links Stearoyl-CoA and Oleoyl-CoA. Stearoyl-CoA + 2 Ferrocytochrome b5 + Oxygen + 2 H+ <=> Oleoyl-CoA + 2 Ferricytochrome b5 + 2 H2O (R02222, EC 1.14.19.1). Catalysed by stearoyl-CoA desaturase (Delta-9 desaturase): GSTUM_00003444001.
- Links Oleoyl-CoA and Linoleoyl-CoA. Oleoyl-CoA + 2 Ferrocytochrome b5 + Oxygen + 2 H+ <=> Linoleoyl-CoA + 2 Ferricytochrome b5 + 2 H2O (R11043, EC 1.14.19.6). Catalysed by omega-6 fatty acid desaturase / acyl-lipid omega-6 desaturase (Delta-12 desaturase): GSTUM_00002898001.

Name of this pathway: Fatty acid metabolism - Tuber melanosporum
KEGG pathway tml01212
Class: Pathway map

Modules complete in this genome
- beta-Oxidation, acyl-CoA synthesis (M00086)
- Fatty acid elongation in endoplasmic reticulum (M00415)
